AGORA2 Escherichia coli 55989: Beta-alanine metabolism
Organism: Escherichia coli 55989
8 reactions and 18 genes.

1. Aminobutyraldehyde Dehydrogenase (ABUTD), EC 1.2.1.-, 1.2.1.19, 1.2.1.3
   4-Aminobutanal + Water + Nicotinamide adenine dinucleotide => 4-Aminobutanoate + 2 proton + Nicotinamide adenine dinucleotide - reduced  (cytosol)
   Genes: (WP_000115944.1 or WP_000153502.1 or WP_001075711.1 or WP_000183978.1) or EC55989_RS08140 or (WP_000799956.1 or WP_001289162.1 or EC55989_RS19665) or EC55989_RS07995

2. 4-Aminobutyraldehyde:nad[c]+ oxidoreductase (ABUTR), EC 1.2.1.3
   4-Aminobutanal + Water + Nicotinamide adenine dinucleotide phosphate <=> 4-Aminobutanoate + 2 proton + Nicotinamide adenine dinucleotide phosphate - reduced  (cytosol)
   Genes: WP_000115944.1 or WP_001075711.1 or WP_000183978.1 or WP_000153502.1

3. Aspartate 1-Decarboxylase (ASP1DC), EC 4.1.1.11, 4.1.1.15
   L-aspartate + proton => beta-alanine + Carbon dioxide  (cytosol)
   Genes: 585055.8.132.peg

4. beta-Alanyl-N(pai)-methyl-L-histidine hydrolase (BAMHH)
   Anserine + Water <=> 3-Methylhistidine + beta-alanine  (cytosol)
   Genes: WP_000444561.1

5. N-(D-1-carboxyethyl)-beta-alanine:NAD+ oxidoreductase(beta-alanine-forming) (CEBALAOR)
   beta-Alanopine + Water + Nicotinamide adenine dinucleotide <=> beta-alanine + proton + Nicotinamide adenine dinucleotide - reduced + Pyruvate  (cytosol)
   Genes: WP_000624375.1 or EC55989_RS00250

6. N-Acetyl-beta-alanine amidohydrolase (NABALAAH)
   Water + N-Acetyl-beta-alanine <=> Acetate + beta-alanine  (cytosol)
   Genes: EC55989_RS03385 or WP_000271147.1 or WP_001307408.1

7. beta-Alanyl-CoA cmmonia-lyase (BACOAAL)
   beta-Alanyl-CoA <=> proton + Ammonium + acryloyl-CoA(4-)  (cytosol)
   Genes: EC55989_RS22690 or WP_001230081.1

8. Beta-Aminopropion Aldehyde:NAD+ Oxidoreductase (BAMPPALDOX)
   beta-Aminopropion aldehyde + Water + Nicotinamide adenine dinucleotide => beta-alanine + 2 proton + Nicotinamide adenine dinucleotide - reduced  (cytosol)
   Genes: (WP_000115944.1 or WP_000153502.1 or WP_001075711.1 or WP_000183978.1) or EC55989_RS07995